Cardiolipin Biosynthesis CL(i-12:0/17:0/i-19:0/a-21:0) (SMP0224795)

Organism: Homo sapiens
Category: Metabolite Pathway / Metabolic

Summary
Cardiolipin (CL) is an important component of the inner mitochondrial membrane where it constitutes about 20% of the total lipid composition. It is essential for the optimal function of numerous enzymes that are involved in mitochondrial energy metabolism (Wikipedia). Cardiolipin biosynthesis occurs mainly in the mitochondria, but there also exists an alternative synthesis route for CDP-diacylglycerol that takes place in the endoplasmic reticulum. This second route may supplement this pathway. All membrane-localized enzymes are coloured dark green in the image. First, dihydroxyacetone phosphate (or glycerone phosphate) from glycolysis is used by the cytosolic enzyme glycerol-3-phosphate dehydrogenase [NAD(+)] to synthesize sn-glycerol 3-phosphate. Second, the mitochondrial outer membrane enzyme glycerol-3-phosphate acyltransferase esterifies an acyl-group to the sn-1 position of sn-glycerol 3-phosphate to form 1-acyl-sn-glycerol 3-phosphate (lysophosphatidic acid or LPA). Third, the enzyme 1-acyl-sn-glycerol-3-phosphate acyltransferase converts LPA into phosphatidic acid (PA or 1,2-diacyl-sn-glycerol 3-phosphate) by esterifying an acyl-group to the sn-2 position of the glycerol backbone. PA is then transferred to the inner mitochondrial membrane to continue cardiolipin synthesis. Fourth, magnesium-dependent phosphatidate cytidylyltransferase catalyzes the conversion of PA into CDP-diacylglycerol. Fifth, CDP-diacylglycerol--glycerol-3-phosphate 3-phosphatidyltransferase synthesizes phosphatidylglycerophosphate (PGP). Sixth, phosphatidylglycerophosphatase and protein-tyrosine phosphatase dephosphorylates PGP to form phosphatidylglycerol (PG). Last, cardiolipin synthase catalyzes the synthesis of cardiolipin by transferring a phosphatidyl group from a second CDP-diacylglycerol to PG. It requires a divalent metal cation cofactor.

Proteins
Glycerol-3-phosphate dehydrogenase [NAD(+)], cytoplasmic (GPD1, P21695); 1-Acyl-sn-glycerol-3-phosphate acyltransferase epsilon (AGPAT5, Q9NUQ2); Phosphatidate cytidylyltransferase 2 (CDS2, O95674); CDP-diacylglycerol--glycerol-3-phosphate 3-phosphatidyltransferase, mitochondrial (PGS1, Q32NB8); Phosphatidylglycerophosphatase and protein-tyrosine phosphatase 1 (PTPMT1, Q8WUK0); Cardiolipin synthase (CRLS1, Q9UJA2); Glycerol-3-phosphate acyltransferase

Genes in the diagram
GPAM

Metabolites
CDP-DG(i-19:0/a-21:0); Coenzyme A; Cytidine monophosphate; Cytidine triphosphate; Dihydroxyacetone phosphate; Glycerol 3-phosphate; Heptadecanoyl-CoA; Hydrogen Ion; Isododecanoyl-CoA; LysoPA(i-12:0/0:0); NAD; NADH; PG(16:0/16:0); Phosphate; Pyrophosphate; Water

Reactions among these elements
1. Dihydroxyacetone phosphate + NADH => Glycerol 3-phosphate + NAD; enzyme: Glycerol-3-phosphate dehydrogenase [NAD(+)], cytoplasmic (GPD1)
2. Isododecanoyl-CoA + Glycerol 3-phosphate => Coenzyme A + LysoPA(i-12:0/0:0); enzyme: Glycerol-3-phosphate acyltransferase (GPAM)

References
PMID 16678169, PMID 21173190, PMID 22409430, PMID 18238778, PMID 24549054, PMID 7772607, PMID 14702039, PMID 17974005